Biosynthesis of nucleotide sugars - Enterobacter hormaechei subsp. hoffmannii ECR091
KEGG pathway eclc01250
Organism: Enterobacter hormaechei subsp. hoffmannii ECR091 (Prokaryotes > Bacteria > Enterobacteria > Enterobacter)
Derived from the reference map by orthology, which does not show that the pathway is active here.
Class: Pathway map

[UDP-MurNAc biosynthesis, Fru-6P => UDP-MurNAc (module M00995, complete in this genome)]
Step 1: D-Fructose 6-phosphate => D-Glucosamine 6-phosphate. L-Glutamine + D-Fructose 6-phosphate <=> L-Glutamate + D-Glucosamine 6-phosphate (R00768, EC 2.6.1.16). Catalysed by glutamine---fructose-6-phosphate transaminase (isomerizing): ECR091_00135.
Step 2: D-Glucosamine 6-phosphate => alpha-D-Glucosamine 1-phosphate. alpha-D-Glucosamine 1-phosphate <=> D-Glucosamine 6-phosphate (R02060, EC 5.4.2.10). Catalysed by phosphoglucosamine mutase: glmM (ECR091_19305).
Step 3: alpha-D-Glucosamine 1-phosphate => N-Acetyl-alpha-D-glucosamine 1-phosphate. Acetyl-CoA + alpha-D-Glucosamine 1-phosphate <=> CoA + N-Acetyl-alpha-D-glucosamine 1-phosphate (R05332, EC 2.3.1.157). Catalysed by bifunctional UDP-N-acetylglucosamine pyrophosphorylase / glucosamine-1-phosphate N-acetyltransferase: glmU (ECR091_00130).
Step 4: N-Acetyl-alpha-D-glucosamine 1-phosphate => UDP-N-acetyl-alpha-D-glucosamine. UTP + N-Acetyl-alpha-D-glucosamine 1-phosphate <=> Diphosphate + UDP-N-acetyl-alpha-D-glucosamine (R00416, EC 2.7.7.23). Catalysed by bifunctional UDP-N-acetylglucosamine pyrophosphorylase / glucosamine-1-phosphate N-acetyltransferase: glmU.
Step 5: UDP-N-acetyl-alpha-D-glucosamine => UDP-N-acetyl-3-(1-carboxyvinyl)-D-glucosamine. Phosphoenolpyruvate + UDP-N-acetyl-alpha-D-glucosamine <=> UDP-N-acetyl-3-(1-carboxyvinyl)-D-glucosamine + Orthophosphate (R00660, EC 2.5.1.7). Catalysed by UDP-N-acetylglucosamine 1-carboxyvinyltransferase: ECR091_19380.
Step 6: UDP-N-acetyl-3-(1-carboxyvinyl)-D-glucosamine => UDP-N-acetylmuramate. UDP-N-acetylmuramate + NAD+ <=> UDP-N-acetyl-3-(1-carboxyvinyl)-D-glucosamine + NADH + H+ (R03191, EC 1.3.1.98). Catalysed by UDP-N-acetylmuramate dehydrogenase: murB (ECR091_20990). Alternatively: UDP-N-acetylmuramate + NADP+ <=> UDP-N-acetyl-3-(1-carboxyvinyl)-D-glucosamine + NADPH + H+ (R03192, EC 1.3.1.98). Catalysed by UDP-N-acetylmuramate dehydrogenase: murB.

[ADP-LDmanHep biosynthesis, sedoheptulose-7P => ADP-LDmanHep (module M00064, complete in this genome)]
Step 1: Sedoheptulose 7-phosphate <=> D-glycero-beta-D-manno-Heptose 7-phosphate (R05645, EC 5.3.1.28). Catalysed by D-sedoheptulose 7-phosphate isomerase: gmhA (ECR091_04320).
Step 2: D-glycero-beta-D-manno-Heptose 7-phosphate => D-glycero-beta-D-manno-Heptose 1,7-bisphosphate. ATP + D-glycero-beta-D-manno-Heptose 7-phosphate <=> ADP + D-glycero-beta-D-manno-Heptose 1,7-bisphosphate (R05646, EC 2.7.1.167). Catalysed by D-beta-D-heptose 7-phosphate kinase / D-beta-D-heptose 1-phosphate adenosyltransferase: ECR091_18640.
Step 3: D-glycero-beta-D-manno-Heptose 1,7-bisphosphate => D-glycero-beta-D-manno-Heptose 1-phosphate. D-glycero-beta-D-manno-Heptose 1,7-bisphosphate + H2O <=> D-glycero-beta-D-manno-Heptose 1-phosphate + Orthophosphate (R05647, EC 3.1.3.82). Catalysed by D-glycero-D-manno-heptose 1,7-bisphosphate phosphatase: ECR091_04185.
Step 4: D-glycero-beta-D-manno-Heptose 1-phosphate => ADP-D-glycero-beta-D-manno-heptose. ATP + D-glycero-beta-D-manno-Heptose 1-phosphate <=> Diphosphate + ADP-D-glycero-beta-D-manno-heptose (R05644, EC 2.7.7.70). Catalysed by D-beta-D-heptose 7-phosphate kinase / D-beta-D-heptose 1-phosphate adenosyltransferase: ECR091_18640.
Step 5: ADP-D-glycero-beta-D-manno-heptose <=> ADP-L-glycero-beta-D-manno-heptose (R05176, EC 5.1.3.20). Catalysed by ADP-L-glycero-D-manno-heptose 6-epimerase: rfaD (ECR091_00890).

[CMP-KDO biosynthesis, ribulose-5P => CMP-KDO (module M00063, complete in this genome)]
Step 1: D-Ribulose 5-phosphate => D-Arabinose 5-phosphate. D-Arabinose 5-phosphate <=> D-Ribulose 5-phosphate (R01530, EC 5.3.1.13). Catalysed by arabinose-5-phosphate isomerase: ECR091_19420.
Step 2: D-Arabinose 5-phosphate => 3-Deoxy-D-manno-octulosonate 8-phosphate. 3-Deoxy-D-manno-octulosonate 8-phosphate + Orthophosphate <=> Phosphoenolpyruvate + D-Arabinose 5-phosphate + H2O (R03254, EC 2.5.1.55). Catalysed by 2-dehydro-3-deoxyphosphooctonate aldolase (KDO 8-P synthase): ECR091_12055.
Step 3: 3-Deoxy-D-manno-octulosonate 8-phosphate => 3-Deoxy-D-manno-octulosonate. 3-Deoxy-D-manno-octulosonate 8-phosphate + H2O <=> 3-Deoxy-D-manno-octulosonate + Orthophosphate (R03350, EC 3.1.3.45). Catalysed by 3-deoxy-D-manno-octulosonate 8-phosphate phosphatase (KDO 8-P phosphatase): ECR091_19425.
Step 4: 3-Deoxy-D-manno-octulosonate => CMP-3-deoxy-D-manno-octulosonate. CTP + 3-Deoxy-D-manno-octulosonate <=> Diphosphate + CMP-3-deoxy-D-manno-octulosonate (R03351, EC 2.7.7.38). Catalysed by 3-deoxy-manno-octulosonate cytidylyltransferase (CMP-KDO synthetase): ECR091_07505.

[dTDP-L-Rha biosynthesis, Glc-1P => dTDP-L-Rha (module M00793, complete in this genome)]
Step 1: D-Glucose 1-phosphate => dTDP-glucose. dTTP + D-Glucose 1-phosphate <=> Diphosphate + dTDP-glucose (R02328, EC 2.7.7.24). Catalysed by glucose-1-phosphate thymidylyltransferase: ECR091_13970.
Step 2: dTDP-glucose => dTDP-4-oxo-6-deoxy-D-glucose. dTDP-glucose <=> dTDP-4-oxo-6-deoxy-D-glucose + H2O (R06513, EC 4.2.1.46). Catalysed by dTDP-glucose 4,6-dehydratase: ECR091_13975.
Step 3: dTDP-4-oxo-6-deoxy-D-glucose <=> dTDP-4-dehydro-beta-L-rhamnose (R06514, EC 5.1.3.13). Catalysed by dTDP-4-dehydrorhamnose 3,5-epimerase: ECR091_13960.
Step 4: dTDP-4-dehydro-beta-L-rhamnose => dTDP-L-rhamnose. dTDP-L-rhamnose + NADP+ <=> dTDP-4-dehydro-beta-L-rhamnose + NADPH + H+ (R02777, EC 1.1.1.133). Catalysed by dTDP-4-dehydrorhamnose reductase: ECR091_13965.

[dTDP-D-Fuc4NAc biosynthesis, Glc-1P => dTDP-D-Fuc4NAc (module M01025, complete in this genome)]
Step 1: D-Glucose 1-phosphate => dTDP-glucose. Reaction R02328 (ECR091_13970), as in step 1 of module M00793.
Step 2: dTDP-glucose => dTDP-4-oxo-6-deoxy-D-glucose. Reaction R06513 (ECR091_13975), as in step 2 of module M00793.
Step 3: dTDP-4-oxo-6-deoxy-D-glucose => dTDP-4-amino-4,6-dideoxy-D-galactose. dTDP-4-amino-4,6-dideoxy-D-galactose + 2-Oxoglutarate <=> dTDP-4-oxo-6-deoxy-D-glucose + L-Glutamate (R04438, EC 2.6.1.59). Catalysed by dTDP-4-amino-4,6-dideoxygalactose transaminase: ECR091_01015.
Step 4: dTDP-4-amino-4,6-dideoxy-D-galactose => dTDP-4-acetamido-4,6-dideoxy-alpha-D-galactose. Acetyl-CoA + dTDP-4-amino-4,6-dideoxy-D-galactose <=> CoA + dTDP-4-acetamido-4,6-dideoxy-alpha-D-galactose (R10142, EC 2.3.1.210). Catalysed by dTDP-4-amino-4,6-dideoxy-D-galactose acyltransferase: ECR091_01010.

[UDP-Glc biosynthesis, Glc => UDP-Glc (module M00549, complete in this genome)]
Step 1: alpha-D-Glucose => alpha-D-Glucose 6-phosphate. ATP + alpha-D-Glucose <=> ADP + alpha-D-Glucose 6-phosphate (R01786, EC 2.7.1.2). Catalysed by glucokinase: glk (ECR091_15290).
Step 2: alpha-D-Glucose 6-phosphate => D-Glucose 1-phosphate. D-Glucose 1-phosphate <=> alpha-D-Glucose 6-phosphate (R00959, EC 5.4.2.2). Catalysed by phosphoglucomutase: ECR091_06275.
Step 3: D-Glucose 1-phosphate => UDP-glucose. UTP + D-Glucose 1-phosphate <=> Diphosphate + UDP-glucose (R00289, EC 2.7.7.9). Catalysed by UTP--glucose-1-phosphate uridylyltransferase: ECR091_11920, ECR091_14030.

[GDP-Man biosynthesis, Fru-6P => GDP-Man (module M01000, complete in this genome)]
Step 1: D-Fructose 6-phosphate <=> D-Mannose 6-phosphate. D-Mannose 6-phosphate <=> D-Fructose 6-phosphate (R00772, EC 5.3.1.8). Catalysed by mannose-6-phosphate isomerase: ECR091_09520.
Step 2: D-Mannose 6-phosphate <=> D-Mannose 1-phosphate (R01818, EC 5.4.2.8). Catalysed by phosphomannomutase: ECR091_14020, ECR091_14060.
Step 3: D-Mannose 1-phosphate => GDP-mannose. GTP + D-Mannose 1-phosphate <=> Diphosphate + GDP-mannose (R00885, EC 2.7.7.13). Catalysed by mannose-1-phosphate guanylyltransferase: cpsB (ECR091_14025), cpsB (ECR091_14065).

[UDP-Gal biosynthesis, Gal => UDP-Gal (module M00554, complete in this genome)]
Step 1: alpha-D-Galactose => alpha-D-Galactose 1-phosphate. ATP + alpha-D-Galactose <=> ADP + alpha-D-Galactose 1-phosphate (R01092, EC 2.7.1.6). Catalysed by galactokinase: ECR091_06530.
Step 2: alpha-D-Galactose 1-phosphate => UDP-alpha-D-galactose. UDP-glucose + alpha-D-Galactose 1-phosphate <=> D-Glucose 1-phosphate + UDP-alpha-D-galactose (R00955, EC 2.7.7.12). Catalysed by UDPglucose--hexose-1-phosphate uridylyltransferase: ECR091_06535.

[GDP-L-Fuc biosynthesis, GDP-Man => GDP-L-Fuc (module M01016, complete in this genome)]
Step 1: GDP-mannose => GDP-4-dehydro-6-deoxy-D-mannose. GDP-mannose <=> GDP-4-dehydro-6-deoxy-D-mannose + H2O (R00888, EC 4.2.1.47). Catalysed by GDPmannose 4,6-dehydratase: ECR091_14085.
Step 2: GDP-4-dehydro-6-deoxy-D-mannose => GDP-L-fucose. GDP-L-fucose + NADP+ <=> GDP-4-dehydro-6-deoxy-D-mannose + NADPH + H+ (R05692, EC 1.1.1.271). Catalysed by GDP-L-fucose synthase: ECR091_14080.

[UDP-GlcA/GalA biosynthesis, UDP-Glc => UDP-GlcA => UDP-GalA (module M00999, complete in this genome)]
Step 1: UDP-glucose => UDP-glucuronate. UDP-glucose + H2O + 2 NAD+ <=> UDP-glucuronate + 2 NADH + 2 H+ (R00286, EC 1.1.1.22). Catalysed by UDPglucose 6-dehydrogenase: ECR091_13950.
Step 2: UDP-glucuronate <=> UDP-D-galacturonate (R01385, EC 5.1.3.6). Catalysed by UDP-glucuronate 4-epimerase: ECR091_13945.

[UDP-ManNAcA biosynthesis, UDP-GlcNAc => UDP-ManNAcA (module M01014, complete in this genome)]
Step 1: UDP-N-acetyl-alpha-D-glucosamine <=> UDP-N-acetyl-D-mannosamine (R00420, EC 5.1.3.14). Catalysed by UDP-N-acetylglucosamine 2-epimerase (non-hydrolysing): ECR091_01000.
Step 2: UDP-N-acetyl-D-mannosamine => UDP-N-acetyl-D-mannosaminouronate. UDP-N-acetyl-D-mannosamine + 2 NAD+ + H2O <=> UDP-N-acetyl-D-mannosaminouronate + 2 NADH + 2 H+ (R03317, EC 1.1.1.336). Catalysed by UDP-N-acetyl-D-mannosaminuronic acid dehydrogenase: wecC (ECR091_01005).

[GDP-DDmanHep biosynthesis, sedoheptulose-7P => GDP-DDmanHep (module M01028, partly present)]
Step 1: Sedoheptulose 7-phosphate <=> D-glycero-alpha-D-manno-Heptose 7-phosphate (R09769, EC 5.3.1.28). Catalysed by D-sedoheptulose 7-phosphate isomerase: gmhA.
Step 2: D-glycero-alpha-D-manno-Heptose 7-phosphate => D-glycero-alpha-D-manno-Heptose 1,7-bisphosphate. Reaction R09770. No gene is listed for this step.
Step 3: D-glycero-alpha-D-manno-Heptose 1,7-bisphosphate => D-glycero-alpha-D-manno-Heptose 1-phosphate. D-glycero-alpha-D-manno-Heptose 1,7-bisphosphate + H2O <=> D-glycero-alpha-D-manno-Heptose 1-phosphate + Orthophosphate (R09771, EC 3.1.3.83). Catalysed by D-glycero-D-manno-heptose 1,7-bisphosphate phosphatase: ECR091_04185.
Step 4: D-glycero-alpha-D-manno-Heptose 1-phosphate => GDP-D-glycero-alpha-D-manno-heptose. Reaction R09772. No gene is listed for this step.

[Further reactions]
* 1,6-Anhydro-N-acetyl-beta-muramate => N-Acetylmuramic acid 6-phosphate. ATP + 1,6-Anhydro-N-acetyl-beta-muramate + H2O <=> ADP + N-Acetylmuramic acid 6-phosphate (R12755, EC 2.7.1.170). Catalysed by anhydro-N-acetylmuramic acid kinase: anmK (ECR091_09405).
* UDP-glucose <=> UDP-alpha-D-galactose (R00291, EC 5.1.3.2). Catalysed by UDP-glucose 4-epimerase: ECR091_06540.
* D-Glucose 1-phosphate => ADP-glucose. ATP + D-Glucose 1-phosphate <=> Diphosphate + ADP-glucose (R00948, EC 2.7.7.27). Catalysed by glucose-1-phosphate adenylyltransferase: glgC (ECR091_20475).
* alpha-D-Glucose 6-phosphate <=> D-Fructose 6-phosphate (R13199, EC 5.3.1.9). Catalysed by glucose-6-phosphate isomerase: pgi (ECR091_01595).
* D-Fructose => D-Fructose 6-phosphate. ATP + D-Fructose <=> ADP + D-Fructose 6-phosphate (R00760, EC 2.7.1.4). Catalysed by fructokinase: ECR091_04740, ECR091_10815.

[Modules complete in this genome]
* CMP-KDO biosynthesis, ribulose-5P => CMP-KDO (M00063)
* ADP-LDmanHep biosynthesis, sedoheptulose-7P => ADP-LDmanHep (M00064)
* UDP-Glc biosynthesis, Glc => UDP-Glc (M00549)
* UDP-Gal biosynthesis, Gal => UDP-Gal (M00554)
* dTDP-L-Rha biosynthesis, Glc-1P => dTDP-L-Rha (M00793)
* UDP-GlcNAc biosynthesis, prokaryotes, Fru-6P => UDP-GlcNAc (M00909)
* UDP-MurNAc biosynthesis, Fru-6P => UDP-MurNAc (M00995)
* GDP-L-Fuc biosynthesis, GDP-Man => GDP-L-Fuc (M01016)
* UDP-GlcA/GalA biosynthesis, UDP-Glc => UDP-GlcA => UDP-GalA (M00999)
* UDP-ManNAcA biosynthesis, UDP-GlcNAc => UDP-ManNAcA (M01014)
* dTDP-D-Fuc4NAc biosynthesis, Glc-1P => dTDP-D-Fuc4NAc (M01025)
* GDP-Man biosynthesis, Fru-6P => GDP-Man (M01000)
